A KEGG organism pathway
Organism: Peribacillus sp. RS7 (Prokaryotes > Bacteria > Bacilli > Peribacillus)
The steps and any description are KEGG's general ones. This genome's genes are matched to them by orthology.
Only part of this genome's gene assignments is listed here.

Genes
  ligD (ACDZ29_25725): bifunctional non-homologous end joining protein LigD [K01971; EC 6.5.1.1]

This pathway is Non-homologous end-joining - Peribacillus sp. RS7.
KEGG pathway perr03450
Class: Genetic Information Processing > Replication and repair
